Gut microbiome atlas model msp_0242: Amino sugar and nucleotide sugar metabolism
Organism: Anaerotignum lactatifermentans (metagenomic species pangenome msp_0242)
17 reactions.
The model file names no subsystems; reactions are grouped by the subsystem or pathway that their identifiers have in BiGG, VMH, KEGG or MetaCyc, so a group may be only a fragment of its pathway.

1. Hexosaminidase, EC 3.2.1.52
   H2O + Chitobiose => 2 N-Acetyl-D-glucosamine  (cytosol)

2. CTP:N-acylneuraminate cytidylyltransferase, EC 2.7.7.43
   CTP + Neu5Ac => PPi + CMP-N-acetylneuraminate  (cytosol)

3. D-Glucosamine 1-phosphate 1,6-phosphomutase, EC 5.4.2.10, 5.4.2.2
   D-Glucosamine1-phosphate <=> D-Glucosamine phosphate  (cytosol)

4. N-Acetyl-D-glucosamine 6-phosphate 2-epimerase, EC 5.1.3.9
   N-Acetyl-D-glucosamine 6-phosphate <=> N-Acetylmannosamine 6-phosphate  (cytosol)

5. CDPglucose 4,6-hydro-lyase, EC 4.2.1.45
   CDP-glucose => H2O + CDP-4-dehydro-6-deoxy-D-glucose  (cytosol)

6. CDP-4-dehydro-3,6-dideoxy-D-glucose:NAD+ 3-oxydoreductase, EC 1.17.1.1
   NADH + H+ + CDP-4-dehydro-6-deoxy-D-glucose => H2O + NAD + CDP-4-dehydro-3,6-dideoxy-D-glucose  (cytosol)

7. CDP-4-dehydro-3,6-dideoxy-D-glucose:NADP+ 3-oxydoreductase, EC 1.17.1.1
   NADPH + H+ + CDP-4-dehydro-6-deoxy-D-glucose => H2O + NADP + CDP-4-dehydro-3,6-dideoxy-D-glucose  (cytosol)

8. CTP:N-acylneuraminate cytidylyltransferase, EC 2.7.7.43
   CTP + NeuNGc => PPi + CMP-NeuNGc  (cytosol)

9. Acetyl-CoA:D-glucosamine-1-phosphate N-acetyltransferase, EC 2.3.1.157, 2.3.1.4
   Acetyl-CoA + D-Glucosamine1-phosphate => CoA + H+ + N-Acetyl-D-glucosamine1-phosphate  (cytosol)

10. UTP:N-acetyl-alpha-D-glucosamine-1-phosphate uridylyltransferase, EC 2.7.7.23
   UTP + N-Acetyl-D-glucosamine1-phosphate <=> PPi + UDP-N-acetylglucosamine  (cytosol)

11. UDP-N-acetyl-D-glucosamine 2-epimerase, EC 5.1.3.14
   H2O + UDP-N-acetylglucosamine => UDP + N-Acetyl-D-mannosamine  (cytosol)

12. ATP:N-acyl-D-mannosamine 6-phosphotransferase, EC 2.7.1.60
   ATP + N-Acetyl-D-mannosamine => ADP + N-Acetylmannosamine 6-phosphate  (cytosol)

13. UDP-N-acetyl-D-glucosamine 2-epimerase, EC 5.1.3.14
   UDP-N-acetylglucosamine <=> UDP-N-acetyl-D-mannosamine  (cytosol)

14. rxn01953, EC 3.1.4.-, 5.1.3.14
   H2O + UDP-N-acetyl-D-mannosamine => UDP + N-Acetyl-D-mannosamine  (cytosol)

15. Phosphoenolpyruvate:UDP-N-acetyl-D-glucosamine, EC 2.5.1.7
   UDP-N-acetylglucosamine + Phosphoenolpyruvate <=> Phosphate + H+ + UDP-N-acetylglucosamine enolpyruvate  (cytosol)

16. UDP-N-acetylmuramate:NADP+ oxidoreductase, EC 1.1.1.158
   NADH + H+ + UDP-N-acetylglucosamine enolpyruvate => NAD + UDP-MurNAc  (cytosol)

17. UDP-N-acetylmuramate:NADP+ oxidoreductase, EC 1.1.1.158
   NADPH + H+ + UDP-N-acetylglucosamine enolpyruvate => NADP + UDP-MurNAc  (cytosol)